AGORA2 Acinetobacter baumannii ABNIH5: NAD metabolism
Organism: Acinetobacter baumannii ABNIH5
19 reactions and 19 genes.

reaction | equation | compartment | EC | gene rule | PMID
ASPO1: L-aspartate oxidase | L-aspartate + H2O + O2 → Hydrogen peroxide + Ammonium + Oxaloacetate | cytosol | 1.4.3.16 | Acinetobacter_baumannii_ABNIH5__.RAST.CDS.942 | -
ASPO5: L-aspartate oxidase | L-aspartate + Fumarate → H+ + Iminoaspartate + Succinate | cytosol | 1.4.3.16 | - | -
QULNS: quinolinate synthase | Dihydroxyacetone phosphate + Iminoaspartate → 2 H2O + phosphate + quinolinate(2-) | cytosol | 4.1.99.- | 1094469.3.3333.peg | -
NNDPR: Nicotinate-Nucleotide Diphosphorylase (Carboxylating) | 2 H+ + 5-Phospho-alpha-D-ribose 1-diphosphate + quinolinate(2-) → CO2 + Nicotinate D-ribonucleotide + Diphosphate | cytosol | 2.4.2.19 | 1094469.3.2789.peg | -
NNATr: Nicotinate-Nucleotide Adenylyltransferase | ATP + H+ + Nicotinate D-ribonucleotide → Deamino-NAD+ + Diphosphate | cytosol | 2.7.7.1, 2.7.7.18 | 1094469.3.1103_6.peg | -
NADS1: NAD synthase (nh3) | ATP + Deamino-NAD+ + Ammonium → AMP + H+ + NAD+ + Diphosphate | cytosol | 6.3.1.5, 6.3.5.1 | 1094469.3.3019.peg | -
NADS2: NAD Synthase (Glutamine-Hydrolysing) | ATP + Deamino-NAD+ + L-glutamine + H2O → AMP + L-glutamate + H+ + NAD+ + Diphosphate | cytosol | 6.3.5.1 | Acinetobacter_baumannii_ABNIH5__.RAST.CDS.3113 | -
NNDMBRT: Nicotinate-nucleotide dimethylbenzimidazole phosphoribosyltransferase | 5,6-Dimethylbenzimidazole + Nicotinate D-ribonucleotide → N1-(5-Phospho-alpha-D-ribosyl)-5,6-dimethylbenzimidazole + H+ + Nicotinate | cytosol | 2.4.2.21 | Acinetobacter_baumannii_ABNIH5__.RAST.CDS.2931 | -
NAPRT: NAPRTase | H+ + Nicotinate + 5-Phospho-alpha-D-ribose 1-diphosphate → Nicotinate D-ribonucleotide + Diphosphate | cytosol | 2.4.2.11 | Acinetobacter_baumannii_ABNIH5__.RAST.CDS.2303 | -
NT5C: Nicotinate D-Ribonucleotide Phosphohydrolase | H2O + Nicotinate D-ribonucleotide → Nicotinate D-ribonucleoside + phosphate | cytosol | 3.1.3.-, 3.1.3.5 | Acinetobacter_baumannii_ABNIH5__.RAST.CDS.397 | -
NP1_r: nucleotide phosphatase | H+ + Nicotinate + alpha-D-Ribose 1-phosphate ⇌ Nicotinate D-ribonucleoside + phosphate | cytosol | 2.4.2.1 | Acinetobacter_baumannii_ABNIH5__.RAST.CDS.929 | -
ASPO6: L-aspartate oxidase | L-aspartate + O2 → Hydrogen peroxide + H+ + Iminoaspartate | cytosol | 1.4.3.16 | 1094469.3.907.peg | -
NADK: NAD Kinase | ATP + NAD+ → ADP + H+ + NADP+ | cytosol | 2.7.1.23 | Acinetobacter_baumannii_ABNIH5__.RAST.CDS.641 | -
NADK2: NAD kinase (dTTP) | dTTP + NAD+ → dTDP + H+ + NADP+ | cytosol | 2.7.1.23 | Acinetobacter_baumannii_ABNIH5__.RAST.CDS.641 | -
PNP: Purine-Nucleoside Phosphorylase | phosphate + N-Ribosylnicotinamide ⇌ H+ + Nicotinamide + alpha-D-Ribose 1-phosphate | cytosol | 2.4.2.-, 2.4.2.1 | Acinetobacter_baumannii_ABNIH5__.RAST.CDS.929 | -
NMNS: Nicotinamide Ribotide (NMN) Synthetase | H+ + Nicotinamide + 5-Phospho-alpha-D-ribose 1-diphosphate → NMN + Diphosphate | cytosol | 2.4.2.12 | Acinetobacter_baumannii_ABNIH5__.RAST.CDS.2519 | -
NMNAT: nicotinamide-nucleotide adenylyltransferase | ATP + H+ + NMN → NAD+ + Diphosphate | cytosol | 2.7.7.1, 2.7.7.18 | Acinetobacter_baumannii_ABNIH5__.RAST.CDS.1144 | -
NNAM: nicotinamidase | H2O + Nicotinamide → Nicotinate + Ammonium | cytosol | 3.5.1.19 | Acinetobacter_baumannii_ABNIH5__.RAST.CDS.926 | -
THD1: NAD(P) transhydrogenase (B-specific) | NAD+ + NADPH ⇌ NADH + NADP+ | cytosol | 1.6.1.1 | Acinetobacter_baumannii_ABNIH5__.RAST.CDS.691 or (Acinetobacter_baumannii_ABNIH5__.RAST.CDS.788 or Acinetobacter_baumannii_ABNIH5__.RAST.CDS.789) or Acinetobacter_baumannii_ABNIH5__.RAST.CDS.790 | -